bg11-EX_photon_e478.046-treatment_1h_31.5Context_Model (extrevaro/e-merlin): Glyoxylate Metabolism
Organism: an organism or community that the file does not name
3 reactions and 6 genes.
The model file names no subsystems; reactions are grouped by the subsystem or pathway that their identifiers have in BiGG, VMH, KEGG or MetaCyc, so a group may be only a fragment of its pathway.

reaction | equation | compartment | EC | gene rule | PMID
Glycerate kinase | ATP C10H12N5O13P3 + (R)-Glycerate -> ADP C10H12N5O10P2 + H+ + 3-Phospho-D-glycerate | cytosol | 2.7.1.31 | SGL_RS06360 | -
Glycolate dehydrogenase (NAD) | NAD+ + Glycolate C2H3O3 -> H+ + NADH + Glyoxylate | cytosol | 1.1.1.26, 1.1.1.29, 1.1.1.79 | (SGL_RS03315 and SGL_RS04800 and SGL_RS09800) or (SGL_RS03315 and SGL_RS04800 and SGL_RS13765) | -
Glyoxalate carboligase | H+ + 2 Glyoxylate -> CO2 + 2-Hydroxy-3-oxopropanoate | cytosol | 4.1.1.47 | SGL_RS09150 | -

Genes: SGL_RS06360, SGL_RS09150, SGL_RS03315, SGL_RS04800, SGL_RS09800, SGL_RS13765